D-Glutamine and D-glutamate metabolism in Gardnerella vaginalis 6420B
Subsystem of 698954.3 (emmamglass/bacterialvaginosis_interactions), a genome-scale metabolic model of Gardnerella vaginalis 6420B. It holds 3 reactions and 3 genes.
The model file names no subsystems; reactions are grouped by the subsystem or pathway that their identifiers have in BiGG, VMH, KEGG or MetaCyc, so a group may be only a fragment of its pathway.
Gene identifiers with a prefix, such as gva:HMPREF0424_0440, appear to be sequence matches in KEGG and can belong to other species.

reaction | equation | compartment | EC | gene rule | PMID
Glutamate Racemase | L-Glutamate <-> D-Glutamate | cytosol | 5.1.1.3 | gva:HMPREF0424_0440 | -
UDP-N-acetylmuramoyl-L-alanine:D-glutamate ligase(ADP-forming) | UDP-N-acetylmuramoyl-L-alanine + ATP + D-Glutamate -> UDP-N-acetylmuramoyl-L-alanyl-D-glutamate + ADP + Phosphate + H+ | cytosol | 6.3.2.9 | gva:HMPREF0424_1103 | -
UDP-N-acetylmuramate:L-alanine ligase (ADP-forming) | ATP + L-Alanine + UDP-MurNAc -> ADP + Phosphate + H+ + UDP-N-acetylmuramoyl-L-alanine | cytosol | 6.3.2.8 | gva:HMPREF0424_1100 | -